# Taurine and hypotaurine metabolism - Thalassotalea sp. PS06
KEGG pathway thap00430
Organism: Thalassotalea sp. PS06 (Prokaryotes > Bacteria > other Gammaproteobacteria > Thalassotalea)
Derived from the reference map by orthology, which does not show that the pathway is active here.
Class: Metabolism > Metabolism of other amino acids

## Phosphate acetyltransferase-acetate kinase pathway, acetyl-CoA => acetate (module M00579, complete in this genome)
1. Acetyl-CoA <=> Acetyl phosphate. Acetyl-CoA + Orthophosphate <=> CoA + Acetyl phosphate (R00230, EC 2.3.1.8). Catalysed by phosphate acetyltransferase: FNC98_08940.
2. Acetyl phosphate <=> Acetate. ATP + Acetate <=> ADP + Acetyl phosphate (R00315, EC 2.7.2.1). Catalysed by acetate kinase: FNC98_08945.

## Further reactions
L-Glutamate => 2-Oxoglutarate. L-Glutamate + NAD+ + H2O <=> 2-Oxoglutarate + Ammonia + NADH + H+ (R00243, EC 1.4.1.2). Catalysed by glutamate dehydrogenase: FNC98_07335.
Taurine => 5-L-Glutamyl-taurine. (5-L-Glutamyl)-peptide + Taurine <=> Peptide + 5-L-Glutamyl-taurine (R01687, EC 2.3.2.2). Catalysed by gamma-glutamyltranspeptidase / glutathione hydrolase: ggt (FNC98_06160), ggt (FNC98_06745), ggt (FNC98_12755).
L-Alanine <=> Pyruvate. L-Alanine + NAD+ + H2O <=> Pyruvate + Ammonia + NADH + H+ (R00396, EC 1.4.1.1). Catalysed by alanine dehydrogenase: ald (FNC98_07950).

## Modules complete in this genome
Phosphate acetyltransferase-acetate kinase pathway, acetyl-CoA => acetate (M00579)
